One subsystem of SRR9275342.asm1 (Gibbons-Lab/2021_microbiome_course_data), a genome-scale metabolic model of an organism or community that the file does not name: 3 reactions and 2 genes.
The model file names no subsystems; reactions are grouped by the subsystem or pathway that their identifiers have in BiGG, VMH, KEGG or MetaCyc, so a group may be only a fragment of its pathway.

1. UDP-N-acetylglucosamine diphosphorylase
   N-Acetyl-D-glucosamine 1-phosphate + UTP + H+ -> Diphosphate + UDP-N-acetyl-D-glucosamine  (cytosol)
   Genes: k141_12_105

2. UDP-N-acetylglucosamine 1-carboxyvinyltransferase
   Phosphoenolpyruvate + UDP-N-acetyl-D-glucosamine -> Phosphate + UDP-N-acetyl-3-O-(1-carboxyvinyl)-D-glucosamine  (cytosol)
   Genes: k141_30_187

3. UDP-N-acetylglucosamine-N-acetylmuramyl-(pentapeptide)pyrophosphoryl-undecaprenol N-acetylglucosamine transferase
   Undecaprenyl-diphospho-N-acetylmuramoyl-L-alanyl-gamma-D-glutamyl-L-lysyl-D-alanyl-D-alanine + UDP-N-acetyl-D-glucosamine <-> Undecaprenyl-diphospho-N-acetylmuramoyl-(N-acetylglucosamine)-L-alanyl-gamma-D-glutamyl-L-lysyl-D-alanyl-D-alanine + UDP + H+  (cytosol)

Genes: k141_30_187, k141_12_105

Subsystem: Cell Wall/Membrane/Envelope Metabolism